# Cardiolipin Biosynthesis CL(a-13:0/23:0/23:0/i-24:0) (SMP0345045)

Organism: Mus musculus
Category: Metabolite Pathway / Metabolic

## Reactions among these elements
1. Dihydroxyacetone phosphate + NADH => Glycerol 3-phosphate + NAD; catalyst: Glycerol-3-phosphate dehydrogenase [NAD(+)], cytoplasmic (Gpd1)
2. Anteisotridecanoyl-CoA + Glycerol 3-phosphate => Coenzyme A + LysoPA(a-13:0/0:0); catalyst: Glycerol-3-phosphate acyltransferase

## Proteins
Glycerol-3-phosphate dehydrogenase [NAD(+)], cytoplasmic (Gpd1, P13707); Glycerol-3-phosphate dehydrogenase [NAD(+)], cytoplasmic (Gpd1, Q5DTS5); 1-Acyl-sn-glycerol-3-phosphate acyltransferase epsilon (Agpat5, Q9D1E8); 1-acyl-sn-glycerol-3-phosphate acyltransferase epsilon (Agpat5, Q8CGN6); Phosphatidate cytidylyltransferase 2 (Cds2, Q99L43); Phosphatidate cytidylyltransferase 2 (Cds2, Q6NSU1); CDP-diacylglycerol--glycerol-3-phosphate 3-phosphatidyltransferase, mitochondrial (Pgs1, Q8BHF7); CDP-diacylglycerol--glycerol-3-phosphate 3-phosphatidyltransferase, mitochondrial (Pgs1, Q8R4R7); Phosphatidylglycerophosphatase and protein-tyrosine phosphatase 1 (Ptpmt1, Q66GT5); Phosphatidylglycerophosphatase and protein-tyrosine phosphatase 1 (Ptpmt1, Q9D622); Glycerol-3-phosphate acyltransferase; Cardiolipin synthase

## Genes in the diagram
Gpam, Crls1

## Metabolites
Anteisotridecanoyl-CoA; Coenzyme A; Cytidine monophosphate; Cytidine triphosphate; Dihydroxyacetone phosphate; Glycerol 3-phosphate; Hydrogen Ion; LysoPA(a-13:0/0:0); NAD; NADH; PG(16:0/16:0); Phosphate; Pyrophosphate; Water

## Summary
Cardiolipin (CL) is an important component of the inner mitochondrial membrane where it constitutes about 20% of the total lipid composition. It is essential for the optimal function of numerous enzymes that are involved in mitochondrial energy metabolism (Wikipedia). Cardiolipin biosynthesis occurs mainly in the mitochondria, but there also exists an alternative synthesis route for CDP-diacylglycerol that takes place in the endoplasmic reticulum. This second route may supplement this pathway. All membrane-localized enzymes are coloured dark green in the image. First, dihydroxyacetone phosphate (or glycerone phosphate) from glycolysis is used by the cytosolic enzyme glycerol-3-phosphate dehydrogenase [NAD(+)] to synthesize sn-glycerol 3-phosphate. Second, the mitochondrial outer membrane enzyme glycerol-3-phosphate acyltransferase esterifies an acyl-group to the sn-1 position of sn-glycerol 3-phosphate to form 1-acyl-sn-glycerol 3-phosphate (lysophosphatidic acid or LPA). Third, the enzyme 1-acyl-sn-glycerol-3-phosphate acyltransferase converts LPA into phosphatidic acid (PA or 1,2-diacyl-sn-glycerol 3-phosphate) by esterifying an acyl-group to the sn-2 position of the glycerol backbone. PA is then transferred to the inner mitochondrial membrane to continue cardiolipin synthesis. Fourth, magnesium-dependent phosphatidate cytidylyltransferase catalyzes the conversion of PA into CDP-diacylglycerol. Fifth, CDP-diacylglycerol--glycerol-3-phosphate 3-phosphatidyltransferase synthesizes phosphatidylglycerophosphate (PGP). Sixth, phosphatidylglycerophosphatase and protein-tyrosine phosphatase dephosphorylates PGP to form phosphatidylglycerol (PG). Last, cardiolipin synthase catalyzes the synthesis of cardiolipin by transferring a phosphatidyl group from a second CDP-diacylglycerol to PG. It requires a divalent metal cation cofactor.

## References
PMID 3027100, PMID 3755721, PMID 3015943, PMID 1721057, PMID 16682971, PMID 16141072